Steroid metabolism in Escherichia coli KTE116
Subsystem of AGORA2 Escherichia coli KTE116, a genome-scale metabolic model of Escherichia coli KTE116, version 2.01. It holds 3 reactions and 5 genes.

1. 3alpha,7alpha,24-trihydroxy-5beta-cholestanoyl-CoA oxidoreductase (NAD) (CE5166OR)
   25(S)-trihydroxycoprostanoyl-CoA + NAD+ ⇌ 3a,7a-Dihydroxy-5b-24-oxocholestanoyl-CoA + H+ + NADH  (cytosol)
   Genes: A1Y3_RS08465 or A1Y3_RS00095

2. 11-Deoxycorticosterone ketol-isomerase (DOCTNKI)
   11-deoxycorticosterone ⇌ 20-Hydroxy-3-oxopregn-4-en-21-al  (cytosol)
   Genes: WP_000724167.1 or A1Y3_RS05850

3. 20Alpha-Hydroxycholesterol, Hydrogen-Donor:Oxygen Oxidoreductase (17-Alpha-Hydroxylating) (HMR_1933), EC 1.14.99.9
   20-hydroxycholesterol + H+ + NADPH + O2 → 17Alpha,20Alpha-Dihydroxycholesterol + H2O + NADP+  (cytosol)
   Genes: WP_000105636.1
   KEGG R04853

Genes: A1Y3_RS08465, A1Y3_RS00095, WP_000724167.1, A1Y3_RS05850, WP_000105636.1